De Novo Triacylglycerol Biosynthesis TG(20:3(5Z,8Z,11Z)/18:1(9Z)/20:3(8Z,11Z,14Z)) (SMP0034871, PW035773)

Organism: Homo sapiens
Category: Metabolic

Description:
A triglyceride (TG, triacylglycerol, TAG, or triacylglyceride) is an ester derived from glycerol and three fatty acids. Triglycerides are the main constituents of body fat in humans and other animals, as well as vegetable fat. They are also present in the blood to enable the bidirectional transference of adipose fat and blood glucose from the liver, and are a major component of human skin oils. (Wikipedia) De novo biosynthesis of triglycerides is also known as the phosphatidic acid pathway, and it is mainly associated with the liver and adipose tissue. All membrane-localized enzymes are coloured dark green in the image. First, dihydroxyacetone phosphate (or glycerone phosphate) from glycolysis is used by the cytosolic enzyme glycerol-3-phosphate dehydrogenase [NAD(+)] to synthesize sn-glycerol 3-phosphate. Second, the mitochondrial outer membrane enzyme glycerol-3-phosphate acyltransferase esterifies an acyl-group to the sn-1 position of sn-glycerol 3-phosphate to form 1-acyl-sn-glycerol 3-phosphate (lysophosphatidic acid or LPA). The next three steps are localized to the endoplasmic reticulum membrane. The enzyme 1-acyl-sn-glycerol-3-phosphate acyltransferase converts LPA into phosphatidic acid (1,2-diacyl-sn-glycerol 3-phosphate) by esterifying an acyl-group to the sn-2 position of the glycerol backbone. Next, magnesium-dependent phosphatidate phosphatase catalyzes the conversion of phosphatidic acid into diacylglycerol. Last, the enzyme diacylglycerol O-acyltransferase synthesizes triacylglycerol from diacylglycerol and a fatty acyl-CoA.

Steps:
1. NADH + Dihydroxyacetone phosphate + Hydrogen Ion => NAD + Glycerol 3-phosphate; catalyst: Glycerol-3-phosphate dehydrogenase [NAD(+)], cytoplasmic (GPD1)
2. Meadoyl-CoA + Glycerol 3-phosphate => Coenzyme A + LPA(20:3(5Z,8Z,11Z)/0:0); catalyst: Glycerol-3-phosphate acyltransferase 1, mitochondrial (GPAM)
3. Oleoyl-CoA + LPA(20:3(5Z,8Z,11Z)/0:0) => Coenzyme A + PA(20:3(5Z,8Z,11Z)/18:1(9Z)); catalyst: 1-acyl-sn-glycerol-3-phosphate acyltransferase alpha (AGPAT1)
4. Water + PA(20:3(5Z,8Z,11Z)/18:1(9Z)) => DG(20:3(5Z,8Z,11Z)/18:1(9Z)/0:0) + Phosphate; catalyst: Phosphatidate phosphatase LPIN1 (LPIN1)
5. Dihomo-gamma-Linolenoyl-CoA + DG(20:3(5Z,8Z,11Z)/18:1(9Z)/0:0) => Coenzyme A + TG(20:3(5Z,8Z,11Z)/18:1(9Z)/20:3(8Z,11Z,14Z)); catalyst: Diacylglycerol O-acyltransferase 1 (DGAT1)

Linked pathways:
Glycolysis via Dihydroxyacetone phosphate

Proteins:
Glycerol-3-phosphate acyltransferase 1, mitochondrial (GPAM, Q9HCL2); Glycerol-3-phosphate dehydrogenase [NAD(+)], cytoplasmic (GPD1, P21695); 1-acyl-sn-glycerol-3-phosphate acyltransferase alpha (AGPAT1, Q99943); Diacylglycerol O-acyltransferase 1 (DGAT1, O75907); Phosphatidate phosphatase LPIN1 (LPIN1, Q14693)

Metabolites:
Coenzyme A; DG(20:3(5Z,8Z,11Z)/18:1(9Z)/0:0); Dihomo-gamma-Linolenoyl-CoA; Dihydroxyacetone phosphate; Glycerol 3-phosphate; Hydrogen Ion; LPA(20:3(5Z,8Z,11Z)/0:0); Meadoyl-CoA; NAD; NADH; Oleoyl-CoA; PA(20:3(5Z,8Z,11Z)/18:1(9Z)); Phosphate; TG(20:3(5Z,8Z,11Z)/18:1(9Z)/20:3(8Z,11Z,14Z)); Water

References:
PMID 18238778, PMID 21873652, PMID 16214399, PMID 8944226, PMID 24549054, PMID 7772607, PMID 14702039, PMID 17974005